SRR9275472.asm1 (Gibbons-Lab/2021_microbiome_course_data): Purine and Pyrimidine Biosynthesis
Organism: an organism or community that the file does not name
28 reactions and 32 genes.
The model file names no subsystems; reactions are grouped by the subsystem or pathway that their identifiers have in BiGG, VMH, KEGG or MetaCyc, so a group may be only a fragment of its pathway.

- L-Aspartate + GTP + IMP -> N6-(1,2-Dicarboxyethyl)-AMP + GDP + 2 H+ + Phosphate in the cytosol. Adenylosuccinate synthase (EC 6.3.4.4), encoded by k141_83_72.
- N6-(1,2-Dicarboxyethyl)-AMP <-> AMP + Fumarate in the cytosol. Adenylsuccinate lyase (EC 4.3.2.2), encoded by k141_62_50 or k141_69_115.
- (S)-2-[5-Amino-1-(5-phospho-D-ribosyl)imidazole-4-carboxamido]succinate <-> 5-Amino-1-(5-Phospho-D-ribosyl)imidazole-4-carboxamide + Fumarate in the cytosol. Adenylosuccinate lyase (EC 4.3.2.2), encoded by k141_62_50 or k141_69_115.
- 10-Formyltetrahydrofolate + 5-Amino-1-(5-Phospho-D-ribosyl)imidazole-4-carboxamide <-> 5-Formamido-1-(5-phospho-D-ribosyl)imidazole-4-carboxamide + 5,6,7,8-Tetrahydrofolate in the cytosol. Phosphoribosylaminoimidazolecarboxamide formyltransferase (EC 2.1.2.3), encoded by k141_33_9.
- H2O + IMP <-> 5-Formamido-1-(5-phospho-D-ribosyl)imidazole-4-carboxamide in the cytosol. IMP cyclohydrolase (EC 2.1.2.3, 3.5.4.10), encoded by k141_33_9.
- 10-Formyltetrahydrofolate + N1-(5-Phospho-D-ribosyl)glycinamide <-> N2-Formyl-N1-(5-phospho-D-ribosyl)glycinamide + H+ + 5,6,7,8-Tetrahydrofolate in the cytosol. Phosphoribosylglycinamide formyltransferase (EC 2.1.2.2), encoded by k141_69_53 or k141_69_72.
- ATP + N2-Formyl-N1-(5-phospho-D-ribosyl)glycinamide + L-Glutamine + H2O -> ADP + 2-(Formamido)-N1-(5-phospho-D-ribosyl)acetamidine + L-Glutamate + 2 H+ + Phosphate in the cytosol. Phosphoribosylformylglycinamidine synthase (EC 6.3.5.3), encoded by k141_69_70.
- ATP + 2-(Formamido)-N1-(5-phospho-D-ribosyl)acetamidine -> ADP + 5-amino-1-(5-phospho-D-ribosyl)imidazole + H+ + Phosphate in the cytosol. Phosphoribosylaminoimidazole synthase (EC 6.3.3.1), encoded by k141_69_53 or k141_69_54.
- 5-amino-1-(5-phospho-D-ribosyl)imidazole + ATP + Bicarbonate -> 5-phosphoribosyl-5-carboxyaminoimidazole + ADP + H+ + Phosphate in the cytosol. Phosphoribosylaminoimidazole carboxylase (EC 6.3.4.18), encoded by k141_69_46 or k141_69_47.
- 5-amino-1-(5-phospho-D-ribosyl)imidazole-4-carboxylate <-> 5-phosphoribosyl-5-carboxyaminoimidazole in the cytosol. Phosphoribosylaminoimidazole carboxylase (mutase rxn) (EC 5.4.99.18), encoded by k141_69_46.
- (S)-Dihydroorotate + Fumarate -> Orotate + Succinate in the cytosol. Fumarate dependent DHORD (EC 1.3.98.1), encoded by k141_28_16.
- Orotidine 5'-phosphate + Diphosphate <-> Orotate + 5-Phospho-alpha-D-ribose 1-diphosphate in the cytosol. Orotate phosphoribosyltransferase (EC 2.4.2.10), encoded by k141_33_13 or k141_52_11.
- L-Glutamine + H2O + 5-Phospho-alpha-D-ribose 1-diphosphate -> L-Glutamate + Diphosphate + 5-Phospho-beta-D-ribosylamine in the cytosol. Glutamine phosphoribosyldiphosphate amidotransferase (EC 2.4.2.14), encoded by k141_69_55.
- ATP + Glycine + 5-Phospho-beta-D-ribosylamine <-> ADP + N1-(5-Phospho-D-ribosyl)glycinamide + H+ + Phosphate in the cytosol. Phosphoribosylglycinamide synthase (EC 6.3.4.13), encoded by k141_69_53.
- ATP + Formate + N1-(5-Phospho-D-ribosyl)glycinamide -> ADP + N2-Formyl-N1-(5-phospho-D-ribosyl)glycinamide + H+ + Phosphate in the cytosol. GAR transformylase-T (EC 2.1.2.-), encoded by k141_69_72.
- L-Aspartate + Carbamoyl phosphate -> N-Carbamoyl-L-aspartate + H+ + Phosphate in the cytosol. Aspartate carbamoyltransferase (EC 2.1.3.2), encoded by k141_42_26 or k141_52_5 or (k141_52_5 and k141_52_6).
- (S)-Dihydroorotate + H2O <-> N-Carbamoyl-L-aspartate + H+ in the cytosol. Dihydroorotase (EC 3.5.2.3), encoded by k141_52_5 or k141_52_7.
- ATP + L-Glutamine + H2O + UTP -> ADP + CTP + L-Glutamate + 2 H+ + Phosphate in the cytosol. CTP synthase (glutamine) (EC 6.3.4.2), encoded by k141_11_29.
- (S)-Dihydroorotate + Ubiquinone-8 -> Orotate + Ubiquinol-8 in the cytosol. Dihydoorotic acid dehydrogenase (quinone8), encoded by k141_28_16 or k141_52_10.
- (S)-Dihydroorotate + Menaquinone 8 -> Menaquinol 8 + Orotate in the cytosol. Dihydroorotic acid (menaquinone-8), encoded by k141_28_16 or k141_52_10 or (k141_52_10 and k141_52_9).
- (S)-Dihydroorotate + O2 -> Hydrogen peroxide + Orotate in the cytosol. Dihydoorotic acid dehydrogenase  irreversible (EC 1.3.99.11), encoded by k141_52_10 and k141_52_9.
- H2O + IMP + NAD+ -> H+ + NADH + Xanthosine 5'-phosphate in the cytosol. IMP dehydrogenase (EC 1.1.1.205), encoded by k141_37_41 or k141_70_15 or (k141_37_41 and k141_70_15).
- ATP + Ammonium + Xanthosine 5'-phosphate -> AMP + GMP + 2 H+ + Diphosphate in the cytosol. GMP synthase (EC 6.3.5.2), encoded by k141_58_16 or k141_74_4.
- DATP + GMP <-> DADP + GDP in the cytosol. Guanylate kinase  GMPdATP (EC 2.7.4.8), encoded by k141_42_28.
- ATP + L-Glutamine + H2O + Xanthosine 5'-phosphate -> AMP + L-Glutamate + GMP + 2 H+ + Diphosphate in the cytosol. GMP synthase (EC 6.3.5.2), encoded by k141_58_16 or k141_74_4.
- H+ + Orotidine 5'-phosphate -> CO2 + UMP in the cytosol. Orotidine-5'-phosphate decarboxylase (EC 4.1.1.23), encoded by k141_52_11 or k141_52_8.
- 5-amino-1-(5-phospho-D-ribosyl)imidazole-4-carboxylate + L-Aspartate + ATP -> (S)-2-[5-Amino-1-(5-phospho-D-ribosyl)imidazole-4-carboxamido]succinate + ADP + H+ + Phosphate in the cytosol. Phosphoribosylaminoimidazolesuccinocarboxamide synthase (EC 6.3.2.6), encoded by k141_69_71.
- Alpha-D-Ribose 5-phosphate + Uracil <-> H2O + Pseudouridine 5 phosphate in the cytosol. YUMP synthetase, encoded by k141_33_6 or k141_75_11 or k141_96_2 or (k141_33_6 and k141_42_79).

Genes: k141_62_50, k141_69_115, k141_83_72, k141_33_9, k141_69_46, k141_69_47, k141_42_26, k141_52_5, k141_52_6, k141_11_29, k141_28_16, k141_52_10, k141_52_9, k141_52_7, k141_69_53, k141_69_72, k141_42_28, k141_69_55, k141_58_16, k141_74_4, k141_37_41, k141_70_15, k141_52_11, k141_52_8, k141_33_13, k141_69_54, k141_69_71, k141_69_70, k141_33_6, k141_75_11, k141_96_2, k141_42_79